Organism: Bos taurus
Category: Metabolite Pathway / Metabolic
Propagated by homology from SMP0042507

Description
A triglyceride (TG, triacylglycerol, TAG, or triacylglyceride) is an ester derived from glycerol and three fatty acids. Triglycerides are the main constituents of body fat in humans and other animals, as well as vegetable fat. They are also present in the blood to enable the bidirectional transference of adipose fat and blood glucose from the liver, and are a major component of human skin oils. (Wikipedia) De novo biosynthesis of triglycerides is also known as the phosphatidic acid pathway, and it is mainly associated with the liver and adipose tissue. All membrane-localized enzymes are coloured dark green in the image. First, dihydroxyacetone phosphate (or glycerone phosphate) from glycolysis is used by the cytosolic enzyme glycerol-3-phosphate dehydrogenase [NAD(+)] to synthesize sn-glycerol 3-phosphate. Second, the mitochondrial outer membrane enzyme glycerol-3-phosphate acyltransferase esterifies an acyl-group to the sn-1 position of sn-glycerol 3-phosphate to form 1-acyl-sn-glycerol 3-phosphate (lysophosphatidic acid or LPA). The next three steps are localized to the endoplasmic reticulum membrane. The enzyme 1-acyl-sn-glycerol-3-phosphate acyltransferase converts LPA into phosphatidic acid (1,2-diacyl-sn-glycerol 3-phosphate) by esterifying an acyl-group to the sn-2 position of the glycerol backbone. Next, magnesium-dependent phosphatidate phosphatase catalyzes the conversion of phosphatidic acid into diacylglycerol. Last, the enzyme diacylglycerol O-acyltransferase synthesizes triacylglycerol from diacylglycerol and a fatty acyl-CoA.

Reactions among these elements
1. Dihydroxyacetone phosphate + NADH => Glycerol 3-phosphate + NAD; enzyme: Glycerol-3-phosphate dehydrogenase [NAD(+)], cytoplasmic (GPD1)
2. Isotetracosanoyl-CoA + Glycerol 3-phosphate => Coenzyme A + LysoPA(i-24:0/0:0); enzyme: Glycerol-3-phosphate acyltransferase (GNPAT)
3. LysoPA(i-24:0/0:0) + Lauroyl-CoA => Coenzyme A + PA(i-24:0/12:0); enzyme: 1-Acyl-sn-glycerol-3-phosphate acyltransferase (AGPAT1)
4. PA(i-24:0/12:0) + Water => DG(i-24:0/12:0/0:0) + Phosphate; enzyme: Phosphatidate phosphatase
5. DG(i-24:0/12:0/0:0) + Isodocosanoyl-CoA => TG(i-24:0/12:0/i-22:0) + Coenzyme A; enzyme: Diacylglycerol O-acyltransferase

Proteins
Glycerol-3-phosphate dehydrogenase [NAD(+)], cytoplasmic (GPD1, Q5EA88)

Metabolites
Coenzyme A; DG(i-24:0/12:0/0:0); Dihydroxyacetone phosphate; Glycerol 3-phosphate; Hydrogen Ion; Isodocosanoyl-CoA; Isotetracosanoyl-CoA; Lauroyl-CoA; LysoPA(i-24:0/0:0); NAD; NADH; PA(i-24:0/12:0); Phosphate; TG(i-24:0/12:0/i-22:0); Water

References
PMID 16305752, PMID 16276094, PMID 11860120, PMID 19393038, PMID 11827942, PMID 12077321

Pathway: De Novo Triacylglycerol Biosynthesis TG(i-24:0/12:0/i-22:0) (SMP0165760)